KBase model GCF_000193395.1: Fructose and mannose metabolism
Organism: Prevotella denticola F0289
5 reactions and 6 genes.
The model file names no subsystems; reactions are grouped by the subsystem or pathway that their identifiers have in BiGG, VMH, KEGG or MetaCyc, so a group may be only a fragment of its pathway.

- D-fructose-1-phosphate <-> Glycerone-phosphate + D-Glyceraldehyde in the cytosol. D-Fructose 1-phosphate D-glyceraldehyde-3-phosphate-lyase (EC 4.1.2.13), encoded by HMPREF9137_RS00275. KEGG R02568.
- NADP + GDP-L-fucose <-> NADPH + H+ + GDP-4-dehydro-D-rhamnose in the cytosol. GDP-L-fucose:NADP+ 4-oxidoreductase (3,5-epimerizing) (EC 1.1.1.271), encoded by HMPREF9137_RS06010. KEGG R05692.
- D-mannose-6-phosphate <-> D-Mannose1-phosphate in the cytosol. D-Mannose 6-phosphate 1,6-phosphomutase (EC 5.4.2.8), encoded by HMPREF9137_RS07070. KEGG R01818.
- GDP + D-Mannose1-phosphate <-> Phosphate + GDP-mannose in the cytosol. GDP:D-mannose-1-phosphate guanylyltransferase (EC 2.7.7.22), encoded by HMPREF9137_RS01830 and HMPREF9137_RS10240. KEGG R00883.
- GDP-mannose -> H2O + GDP-4-dehydro-D-rhamnose in the cytosol. GDP-mannose 4,6-hydro-lyase (GDP-4-dehydro-6-deoxy-D-mannose-forming) (EC 4.2.1.47), encoded by HMPREF9137_RS06015. KEGG R00888.

Genes: HMPREF9137_RS06015, HMPREF9137_RS00275, HMPREF9137_RS01830, HMPREF9137_RS10240, HMPREF9137_RS06010, HMPREF9137_RS07070